One subsystem of 89093.5 (emmamglass/ProbioticsAndWomensHealth), a genome-scale metabolic model of Ignavigranum ruoffiae: 7 reactions and 10 genes.
The model file names no subsystems; reactions are grouped by the subsystem or pathway that their identifiers have in BiGG, VMH, KEGG or MetaCyc, so a group may be only a fragment of its pathway.
The model names genes by KEGG entries, such as lec:LGMK_02530. These are probably homologs, not this organism's own genes.

reaction | equation | compartment | EC | gene rule | PMID
ASNN | L-Asparagine + H2O => NH3 + L-Aspartate | cytosol | 3.5.1.1, 3.5.1.38 | lec:LGMK_02530 or adc:FOC79_07110 | -
L-Aspartate ammonia-lyase | L-Aspartate <=> NH3 + Fumarate | cytosol | 3.5.1.38, 4.3.1.1 | cbol:CGC65_19035 | -
L-Alanine:NAD+ oxidoreductase (deaminating) | H2O + NAD + L-Alanine <=> NADH + NH3 + Pyruvate + H+ | cytosol | 1.4.1.1 | abae:CL176_04760 or avs:AWM76_02920 | -
ALT | 2-Oxoglutarate + L-Alanine <=> Pyruvate + L-Glutamate | cytosol | 2.6.1.2 | bks:BBKW_1024 | -
Glucosamine--Fructose-6-Phosphate Aminotransferase (Isomerizing) | L-Glutamine + D-fructose-6-phosphate <=> L-Glutamate + D-Glucosamine phosphate | cytosol | 2.6.1.16 | adc:FOC79_01485 or lfb:C1X05_09295 | -
Glutamate-Ammonia Ligase | ATP + NH3 + L-Glutamate => ADP + Phosphate + L-Glutamine + H+ | cytosol | 6.3.1.2 | abae:CL176_12010 | -
GLUN | H2O + L-Glutamine => NH3 + L-Glutamate | cytosol | 3.5.1.2, 3.5.1.38, 6.3.5.4 | haxi:HAALTHF_04080n | -

Genes: haxi:HAALTHF_04080n, lec:LGMK_02530, adc:FOC79_07110, abae:CL176_04760, avs:AWM76_02920, bks:BBKW_1024, adc:FOC79_01485, lfb:C1X05_09295, cbol:CGC65_19035, abae:CL176_12010

Subsystem: Alanine, aspartate and glutamate metabolism